AGORA2 Enterococcus faecium E0679: Glutamate metabolism
Organism: Enterococcus faecium E0679
5 reactions and 5 genes.

reaction | equation | compartment | EC | gene rule | PMID
GLUR: glutamate racemase | D-Glutamate <-> L-glutamate | cytosol | 5.1.1.3 | 1138885.3.509.peg | -
ALATA_L: L-Alanine Transaminase | 2-Oxoglutarate + L-alanine <-> L-glutamate + Pyruvate | cytosol | 2.6.1.2 | 1138885.3.626.peg | -
GLNS: Glutamine Synthetase | ATP + L-glutamate + Ammonium -> ADP + L-glutamine + H+ + phosphate | cytosol | 6.3.1.2 | 1138885.3.971_18.peg | -
GLUN: glutaminase | L-glutamine + H2O -> L-glutamate + Ammonium | cytosol | 1.4.1.13, 1.4.7.1, 3.5.1.2, 3.5.1.38, 4.3.3.6, 6.3.4.2, 6.3.5.2, 6.3.5.4, 6.3.5.5 | 1138885.3.332.peg | -
GLUDy: glutamate dehydrogenase (NADP) | L-glutamate + H2O + NADP+ <-> 2-Oxoglutarate + H+ + NADPH + Ammonium | cytosol | 1.4.1.4 | 1138885.3.52_8.peg | -